Ubiquinone and other terpenoid-quinone biosynthesis in Nostoc sp. PCC 7107
Subsystem of Nostoc_sp__PCC_7107_net_KBase_model (jackmeersman/ComputationalBiologyResearch), a genome-scale metabolic model of Nostoc sp. PCC 7107. It holds 17 reactions and 21 genes.
The model file names no subsystems; reactions are grouped by the subsystem or pathway that their identifiers have in BiGG, VMH, KEGG or MetaCyc, so a group may be only a fragment of its pathway.

reaction | equation | compartment | EC | gene rule | PMID
rxn04673 | 1-4-Dihydroxy-2-naphthoate + Phytyl diphosphate → CO2 + PPi + 2 H+ + Demethylphylloquinone | cytosol_0 | 2.5.1.- | kb|g.26316.CDS.665 | -
solanesyl-diphosphate:4-hydroxybenzoate nonaprenyltransferase | 4-Hydroxybenzoate + Solanesyl diphosphate ⇌ PPi + H+ + Nonaprenyl-4-hydroxybenzoate | cytosol_0 | 2.5.1.39 | kb|g.26316.CDS.5554 | -
L-Tyrosine:2-oxoglutarate aminotransferase | 2-Oxoglutarate + L-Tyrosine ⇌ L-Glutamate + p-hydroxyphenylpyruvate | cytosol_0 | 2.6.1.1, 2.6.1.5, 2.6.1.57 | ((kb|g.26316.CDS.4524 or kb|g.26316.CDS.5032 or kb|g.26316.CDS.1396 or kb|g.26316.CDS.1443)) or ((kb|g.26316.CDS.2169 or kb|g.26316.CDS.4674)) | -
4 Hydroxyphenylpyruvate oxygen oxidoreductase hydroxylating decarboxylating | O2 + p-hydroxyphenylpyruvate ⇌ CO2 + Homogentisate | cytosol_0 | 1.13.11.27 | ((kb|g.26316.CDS.5249)) or ((kb|g.26316.CDS.5249)) | -
all trans octaprenyl diphosphate 4 hydroxybenzoate 3 octaprenyltransferase | 4-Hydroxybenzoate + Farnesylfarnesylgeraniol → PPi + H+ + 3-Octaprenyl-4-hydroxybenzoate | cytosol_0 | 2.5.1.-, 2.5.1.39 | kb|g.26316.CDS.5554 | -
3 octaprenyl 4 hydroxybenzoate carboxy lyase | H+ + 3-Octaprenyl-4-hydroxybenzoate → CO2 + 2-Octaprenylphenol | cytosol_0 | 4.1.1.- | ((kb|g.26316.CDS.60)) or ((kb|g.26316.CDS.1652)) | -
rxn03394 | NADPH + O2 + H+ + 2-Octaprenylphenol → H2O + NADP + 2-Octaprenyl-6-hydroxyphenol | cytosol_0 | 1.14.13.- | kb|g.26316.CDS.5917 or kb|g.26316.CDS.1618 or kb|g.26316.CDS.3757 or kb|g.26316.CDS.3082 | -
S adenosyl L methionine 3 all trans octaprenylbenzene 1 2 diol 2 O methyltransferase | S-Adenosyl-L-methionine + 2-Octaprenyl-6-hydroxyphenol → H+ + 2-Octaprenyl-6-methoxyphenol + S-Adenosyl-homocysteine | cytosol_0 | 2.1.1.222 | unknown gene | -
Chorismate hydroxymutase | Chorismate ⇌ Isochorismate | cytosol_0 | 5.4.4.2, 5.4.99.6 | ((kb|g.26316.CDS.507)) or ((kb|g.26316.CDS.507)) | -
2 succinyl 5 enolpyruvyl 6 hydroxy 3 cyclohexene 1 carboxylate synthase | 2-Oxoglutarate + H+ + Isochorismate → CO2 + 2-Succinyl-5-enolpyruvyl-6-hydroxy-3-cyclohexene-1-carboxylate | cytosol_0 | 2.2.1.9 | kb|g.26316.CDS.5551 | -
2-succinyl-6-hydroxy-2,4-cyclohexadiene-1-carboxylate synthase | 2-Succinyl-5-enolpyruvyl-6-hydroxy-3-cyclohexene-1-carboxylate → Pyruvate + SHCHC | cytosol_0 | 4.2.99.20 | kb|g.26316.CDS.5143 | -
1R 6R 6 hydroxy 2 succinylcyclohexa 2 4 diene 1 carboxylate hydrolyase 2 succinylbenzoate forming | SHCHC → H2O + Succinylbenzoate | cytosol_0 | 4.2.1.113 | kb|g.26316.CDS.404 | -
O-Succinylbenzoate:CoA ligase (AMP-forming) | ATP + CoA + Succinylbenzoate → PPi + AMP + H+ + Succinylbenzoyl-CoA | cytosol_0 | 6.2.1.26 | kb|g.26316.CDS.487 | -
4 2 carboxyphenyl 4 oxobutanoyl CoA dehydratase cyclizing | H+ + Succinylbenzoyl-CoA → H2O + 1,4-Dihydroxy-2-naphthoyl-CoA | cytosol_0 | 4.1.3.36 | kb|g.26316.CDS.5199 | -
rxn03397_c0 | S-Adenosyl-L-methionine + 2-Octaprenyl-6-methoxy-1,4-benzoquinone → H+ + S-Adenosyl-homocysteine + 2-Octaprenyl-3-methyl-6-methoxy-1,4-benzoquinone | cytosol_0 | 2.1.1.201 | unknown gene | -
2 Octaprenyl 3 methyl 6 methoxy 1 4 benzoquinone NADPH2 oxygen oxidoreductase | H+ + NADPH + O2 + 2-Octaprenyl-3-methyl-6-methoxy-1,4-benzoquinone → NADP + 2-Octaprenyl-3-methyl-5-hydroxy-6-methoxy-1,4-benzoquinone + H2O | cytosol_0 | 1.14.13.- | unknown gene | -
3-demethylubiquinone-9 3-o-methyltransferase | S-Adenosyl-L-methionine + 2-Octaprenyl-3-methyl-5-hydroxy-6-methoxy-1,4-benzoquinone → H+ + S-Adenosyl-homocysteine + Ubiquinone-8 | cytosol_0 | 2.1.1.64 | unknown gene | -

Genes: kb|g.26316.CDS.665, kb|g.26316.CDS.5554, kb|g.26316.CDS.5143, kb|g.26316.CDS.4524, kb|g.26316.CDS.5032, kb|g.26316.CDS.1396, kb|g.26316.CDS.1443, kb|g.26316.CDS.2169, kb|g.26316.CDS.4674, kb|g.26316.CDS.5249, kb|g.26316.CDS.60, kb|g.26316.CDS.1652, kb|g.26316.CDS.5551, kb|g.26316.CDS.5199, kb|g.26316.CDS.5917, kb|g.26316.CDS.1618, kb|g.26316.CDS.3757, kb|g.26316.CDS.3082, kb|g.26316.CDS.487, kb|g.26316.CDS.507, kb|g.26316.CDS.404